# Pentose phosphate pathway - Geobacillus thermoleovorans CCB_US3_UF5
KEGG pathway gte00030
Organism: Geobacillus thermoleovorans CCB_US3_UF5 (Prokaryotes > Bacteria > Bacilli > Geobacillus)
Derived from the reference map by orthology, which does not show that the pathway is active here.
Only part of this genome's gene assignments is listed here.
Class: Metabolism > Carbohydrate metabolism

Formaldehyde assimilation, ribulose monophosphate pathway (module M00345, partly present)
(1) D-Ribulose 5-phosphate + Formaldehyde <=> D-arabino-Hex-3-ulose 6-phosphate. Reaction R05338.
(2) D-arabino-Hex-3-ulose 6-phosphate <=> D-Fructose 6-phosphate. Reaction R05339.
(3) D-Fructose 6-phosphate => D-Fructose 1,6-bisphosphate. ATP + D-Fructose 6-phosphate <=> ADP + D-Fructose 1,6-bisphosphate (R00756, EC 2.7.1.11). Catalysed by 6-phosphofructokinase 1: GTCCBUS3UF5_30850.
(4) D-Fructose 1,6-bisphosphate <=> D-Glyceraldehyde 3-phosphate. D-Fructose 1,6-bisphosphate <=> Glycerone phosphate + D-Glyceraldehyde 3-phosphate (R01068, EC 4.1.2.13). Catalysed by fructose-bisphosphate aldolase, class II: GTCCBUS3UF5_38010.

Pentose phosphate pathway, oxidative phase, glucose-6P => ribulose-5P (module M00006, partly present)
(1) beta-D-Glucose 6-phosphate => D-Glucono-1,5-lactone 6-phosphate. Reaction R02736 or R10907.
(2) D-Glucono-1,5-lactone 6-phosphate => 6-Phospho-D-gluconate. Reaction R02035.
(3) 6-Phospho-D-gluconate => D-Ribulose 5-phosphate. 6-Phospho-D-gluconate + NADP+ <=> D-Ribulose 5-phosphate + CO2 + NADPH + H+ (R01528, EC 1.1.1.44). Catalysed by 6-phosphogluconate dehydrogenase: GTCCBUS3UF5_26440. Alternatively: 6-Phospho-D-gluconate + NAD+ <=> D-Ribulose 5-phosphate + CO2 + NADH + H+ (R10221, EC 1.1.1.343). Catalysed by 6-phosphogluconate dehydrogenase: GTCCBUS3UF5_26440.

Further reactions
  D-Ribulose 5-phosphate <=> D-Ribose 5-phosphate. D-Ribose 5-phosphate <=> D-Ribulose 5-phosphate (R01056, EC 5.3.1.6). Catalysed by ribose 5-phosphate isomerase B: GTCCBUS3UF5_37840.
  D-Fructose 6-phosphate <=> alpha-D-Glucose 6-phosphate. alpha-D-Glucose 6-phosphate <=> D-Fructose 6-phosphate (R13199, EC 5.3.1.9). Catalysed by glucose-6-phosphate isomerase: GTCCBUS3UF5_32730.
  alpha-D-Glucose 6-phosphate <=> beta-D-Glucose 6-phosphate (R02739, EC 5.3.1.9). Catalysed by glucose-6-phosphate isomerase: GTCCBUS3UF5_32730.
  D-Fructose 1,6-bisphosphate => D-Fructose 6-phosphate. D-Fructose 1,6-bisphosphate + H2O <=> D-Fructose 6-phosphate + Orthophosphate (R00762, EC 3.1.3.11). Catalysed by fructose-1,6-bisphosphatase II: GTCCBUS3UF5_37980.
  alpha-D-Glucose 6-phosphate <=> beta-D-Fructose 6-phosphate (R02740, EC 5.3.1.9). Catalysed by glucose-6-phosphate isomerase: GTCCBUS3UF5_32730.
  D-Ribose <=> D-Ribose 5-phosphate. ATP + D-Ribose <=> ADP + D-Ribose 5-phosphate (R01051, EC 2.7.1.15). Catalysed by ribokinase: GTCCBUS3UF5_36350.
  alpha-D-Ribose 1-phosphate <=> D-Ribose 5-phosphate (R01057, EC 5.4.2.2). Catalysed by phosphoglucomutase: GTCCBUS3UF5_6280; phosphomannomutase / phosphoglucomutase: GTCCBUS3UF5_4640.
  Deoxyribose <=> 2-Deoxy-D-ribose 5-phosphate. 2-Deoxy-D-ribose 5-phosphate + ADP <=> Deoxyribose + ATP (R02750, EC 2.7.1.15). Catalysed by ribokinase: GTCCBUS3UF5_36350.

Modules complete in this genome
  Pentose phosphate pathway, non-oxidative phase, fructose-6P => ribose-5P (M00007)
